A KEGG organism pathway
Organism: Streptococcus dysgalactiae subsp. equisimilis ATCC 12394 (Prokaryotes > Bacteria > Bacilli > Streptococcus)
Derived from the reference map by orthology, which does not show that the pathway is active here.

## Genes
- SDE12394_06185: cystine-binding protein [K02424]
- SDE12394_08610: extracellular solute-binding protein [K02424]
- SDE12394_01805: ABC transporter substrate-binding protein [K02424]
- SDE12394_04030: RNA polymerase sigma factor RpoD [K03086]

The pathway described above: Flagellar assembly - Streptococcus dysgalactiae subsp. equisimilis ATCC 12394
KEGG pathway sdg02040
Class: Cellular Processes > Cell motility
